Biosynthesis of vancomycin group antibiotics in Streptomyces albus J1074
Subsystem of KEGG-2 (Salb-GEM), a genome-scale metabolic model of Streptomyces albus J1074. It holds 4 reactions and 4 genes.

- dTDP-glucose <=> H2O + dTDP-4-oxo-6-deoxy-D-glucose in the system. dTDPglucose 4,6-hydro-lyase (EC 4.2.1.46), encoded by WP_003951754.1. Included by getKEGGModelFromOrganism (using HMMs)
- dTDP-4-oxo-6-deoxy-D-glucose <=> H2O + dTDP-3,4-dioxo-2,6-dideoxy-D-glucose in the system. dTDP-4-dehydro-6-deoxy-alpha-D-glucopyranose hydro-lyase (dTDP-2,6-dideoxy-D-glycero-hex-2-enos-4-ulose-forming) (EC 4.2.1.159), encoded by WP_015506854.1. Included by getKEGGModelFromOrganism (using HMMs)
- dTDP-3-amino-2,3,6-trideoxy-C-methyl-D-erythro-hexopyranos-4-ulose <=> dTDP-L-4-oxovancosamine in the system. dTDP-3-amino-2,3,6-trideoxy-C-methyl-D-erythro-hexopyranos-4-ulose 5-epimerase (EC 5.1.3.-), encoded by WP_003951777.1. Included by getKEGGModelFromOrganism (using HMMs)
- Oxygen + 3-(4-Hydroxyphenyl)pyruvate <=> CO2 + (S)-4-Hydroxymandelate in the system. 4-hydroxyphenylpyruvate:oxygen oxidoreductase (decarboxylating) (EC 1.13.11.46), encoded by WP_003950547.1. Included by getKEGGModelFromOrganism (using HMMs)